Glutamate metabolism in Enterococcus faecalis B4270
Subsystem of AGORA2 Enterococcus faecalis B4270, a genome-scale metabolic model of Enterococcus faecalis B4270, version 2.01. It holds 6 reactions and 6 genes.

- D-Glutamate <-> L-glutamate in the cytosol. glutamate racemase (EC 5.1.1.3), encoded by 1157405.3.1062.peg.
- 2-Oxoglutarate + L-alanine <-> L-glutamate + Pyruvate in the cytosol. L-Alanine Transaminase (EC 2.6.1.2), encoded by 1157405.3.1245.peg.
- ATP + L-glutamate + Ammonium -> ADP + L-glutamine + proton + hydrogenphosphate in the cytosol. Glutamine Synthetase (EC 6.3.1.2), encoded by 1157405.3.2049_18.peg.
- 2 L-glutamate + Nicotinamide adenine dinucleotide phosphate <-> 2-Oxoglutarate + L-glutamine + proton + Nicotinamide adenine dinucleotide phosphate - reduced in the cytosol. L-Glutamate:NADP+ oxidoreductase (transaminating) (EC 1.4.1.13), encoded by unknown gene and (SQG_RS18490 or SQG_RS18390).
- 2-Oxoglutarate + L-glutamine + proton + Nicotinamide adenine dinucleotide - reduced -> 2 L-glutamate + Nicotinamide adenine dinucleotide in the cytosol. glutamate synthase (NADH2) (EC 1.4.1.13), encoded by 1157405.3.2338_2.peg.
- 1-Pyrroline-5-carboxylate + 2 Water + Nicotinamide adenine dinucleotide -> L-glutamate + proton + Nicotinamide adenine dinucleotide - reduced in the cytosol. 1-pyrroline-5-carboxylate dehydrogenase (EC 1.5.1.12), no gene assigned.

Genes: 1157405.3.1245.peg, 1157405.3.2049_18.peg, SQG_RS18490, SQG_RS18390, 1157405.3.1062.peg, 1157405.3.2338_2.peg